Glycolysis / Gluconeogenesis - Chlamydia trachomatis F/SW4
KEGG pathway cfs00010
Organism: Chlamydia trachomatis F/SW4 (Prokaryotes > Bacteria > Chlamydiota > Chlamydia)
The steps and any description are KEGG's general ones. This genome's genes are matched to them by orthology.
Class: Metabolism > Carbohydrate metabolism

[Glycolysis, core module involving three-carbon compounds (module M00002, complete in this genome)]
Step 1: Glycerone phosphate <=> D-Glyceraldehyde 3-phosphate. D-Glyceraldehyde 3-phosphate <=> Glycerone phosphate (R01015, EC 5.3.1.1). Catalysed by triosephosphate isomerase (TIM): tpiS (FSW4_3311).
Step 2: D-Glyceraldehyde 3-phosphate <=> 3-Phospho-D-glyceroyl phosphate. D-Glyceraldehyde 3-phosphate + Orthophosphate + NAD+ <=> 3-Phospho-D-glyceroyl phosphate + NADH + H+ (R01061, EC 1.2.1.12). Catalysed by glyceraldehyde 3-phosphate dehydrogenase (phosphorylating): gapA (FSW4_5151).
Step 3: 3-Phospho-D-glyceroyl phosphate <=> 3-Phospho-D-glycerate. ATP + 3-Phospho-D-glycerate <=> ADP + 3-Phospho-D-glyceroyl phosphate (R01512, EC 2.7.2.3). Catalysed by phosphoglycerate kinase: pgk (FSW4_7051).
Step 4: 3-Phospho-D-glycerate <=> 2-Phospho-D-glycerate. 2-Phospho-D-glycerate <=> 3-Phospho-D-glycerate (R01518, EC 5.4.2.11). Catalysed by 2,3-bisphosphoglycerate-dependent phosphoglycerate mutase: pgmA (FSW4_7341).
Step 5: 2-Phospho-D-glycerate <=> Phosphoenolpyruvate. 2-Phospho-D-glycerate <=> Phosphoenolpyruvate + H2O (R00658, EC 4.2.1.11). Catalysed by enolase 1/2/3: eno (FSW4_5971).
Step 6: Phosphoenolpyruvate => Pyruvate. ATP + Pyruvate <=> ADP + Phosphoenolpyruvate (R00200, EC 2.7.1.40). Catalysed by pyruvate kinase: pykF (FSW4_3361).

[Pyruvate oxidation, pyruvate => acetyl-CoA (module M00307, complete in this genome)]
Step 1: Pyruvate + Thiamin diphosphate => 2-(alpha-Hydroxyethyl)thiamine diphosphate. Pyruvate + Thiamin diphosphate <=> 2-(alpha-Hydroxyethyl)thiamine diphosphate + CO2 (R00014, EC 1.2.4.1). Catalysed by pyruvate dehydrogenase E1 component subunit alpha: pdhA (FSW4_2471); pyruvate dehydrogenase E1 component subunit beta: pdhB (FSW4_2481).
Step 2: 2-(alpha-Hydroxyethyl)thiamine diphosphate + Enzyme N6-(lipoyl)lysine <=> [Dihydrolipoyllysine-residue acetyltransferase] S-acetyldihydrolipoyllysine + Thiamin diphosphate (R03270, EC 1.2.4.1). Catalysed by pyruvate dehydrogenase E1 component subunit alpha: pdhA; pyruvate dehydrogenase E1 component subunit beta: pdhB.
Step 3: [Dihydrolipoyllysine-residue acetyltransferase] S-acetyldihydrolipoyllysine <=> Acetyl-CoA + Enzyme N6-(dihydrolipoyl)lysine. Acetyl-CoA + Enzyme N6-(dihydrolipoyl)lysine <=> CoA + [Dihydrolipoyllysine-residue acetyltransferase] S-acetyldihydrolipoyllysine (R02569, EC 2.3.1.12). Catalysed by pyruvate dehydrogenase E2 component (dihydrolipoyllysine-residue acetyltransferase): pdhC (FSW4_2491).
Alternative to steps 1-3: Pyruvate => Acetyl-CoA. Pyruvate + CoA + NAD+ <=> Acetyl-CoA + CO2 + NADH + H+ (R00209, EC 1.2.1.104). Catalysed by pyruvate dehydrogenase E1 component subunit alpha: pdhA; pyruvate dehydrogenase E1 component subunit beta: pdhB; dihydrolipoyl dehydrogenase: lpdA (FSW4_5671); pyruvate dehydrogenase E2 component (dihydrolipoyllysine-residue acetyltransferase): pdhC.
Step 4: Enzyme N6-(dihydrolipoyl)lysine <=> Enzyme N6-(lipoyl)lysine. Enzyme N6-(dihydrolipoyl)lysine + NAD+ <=> Enzyme N6-(lipoyl)lysine + NADH + H+ (R07618, EC 1.8.1.4). Catalysed by dihydrolipoyl dehydrogenase: lpdA.

[Glycolysis (Embden-Meyerhof pathway), glucose => pyruvate (module M00001, partly present)]
Step 1: alpha-D-Glucose => alpha-D-Glucose 6-phosphate. Reaction R01786 or R02189 or R09085. No gene is listed for this step.
Step 2: alpha-D-Glucose 6-phosphate <=> D-Fructose 6-phosphate (R13199, EC 5.3.1.9). Catalysed by glucose-6-phosphate isomerase: pgi (FSW4_3831).
Step 3: D-Fructose 6-phosphate => D-Fructose 1,6-bisphosphate. ATP + D-Fructose 6-phosphate <=> ADP + D-Fructose 1,6-bisphosphate (R00756, EC 2.7.1.11). Catalysed by 6-phosphofructokinase 1: pfkA (FSW4_2061).
Step 4: D-Fructose 1,6-bisphosphate <=> Glycerone phosphate + D-Glyceraldehyde 3-phosphate (R01068, EC 4.1.2.13). Catalysed by fructose-bisphosphate aldolase, class I: dhnA (FSW4_2161).
Step 5: Glycerone phosphate <=> D-Glyceraldehyde 3-phosphate. Reaction R01015 (tpiS), as in step 1 of module M00002.
Step 6: D-Glyceraldehyde 3-phosphate <=> 3-Phospho-D-glyceroyl phosphate. Reaction R01061 (gapA), as in step 2 of module M00002.
Step 7: 3-Phospho-D-glyceroyl phosphate <=> 3-Phospho-D-glycerate. Reaction R01512 (pgk), as in step 3 of module M00002.
Step 8: 3-Phospho-D-glycerate <=> 2-Phospho-D-glycerate. Reaction R01518 (pgmA), as in step 4 of module M00002.
Step 9: 2-Phospho-D-glycerate <=> Phosphoenolpyruvate. Reaction R00658 (eno), as in step 5 of module M00002.
Step 10: Phosphoenolpyruvate => Pyruvate. Reaction R00200 (pykF), as in step 6 of module M00002.

[Gluconeogenesis, oxaloacetate => fructose-6P (module M00003, partly present)]
Step 1: Oxaloacetate => Phosphoenolpyruvate. GTP + Oxaloacetate <=> GDP + Phosphoenolpyruvate + CO2 (R00431, EC 4.1.1.32). Catalysed by phosphoenolpyruvate carboxykinase (GTP): pckA (FSW4_7221). Alternatively: ITP + Oxaloacetate <=> IDP + Phosphoenolpyruvate + CO2 (R00726, EC 4.1.1.32). Catalysed by phosphoenolpyruvate carboxykinase (GTP): pckA.
Step 2: Phosphoenolpyruvate <=> 2-Phospho-D-glycerate. Reaction R00658 (eno), as in step 5 of module M00002.
Step 3: 2-Phospho-D-glycerate <=> 3-Phospho-D-glycerate. Reaction R01518 (pgmA), as in step 4 of module M00002.
Step 4: 3-Phospho-D-glycerate <=> 3-Phospho-D-glyceroyl phosphate. Reaction R01512 (pgk), as in step 3 of module M00002.
Step 5: 3-Phospho-D-glyceroyl phosphate <=> D-Glyceraldehyde 3-phosphate. Reaction R01061 (gapA), as in step 2 of module M00002.
Step 6: D-Glyceraldehyde 3-phosphate <=> Glycerone phosphate. Reaction R01015 (tpiS), as in step 1 of module M00002.
Step 7: Glycerone phosphate + D-Glyceraldehyde 3-phosphate <=> D-Fructose 1,6-bisphosphate. Reaction R01068 (dhnA), as in step 4 of module M00001.
Step 8: D-Fructose 1,6-bisphosphate => D-Fructose 6-phosphate. Reaction R00762. No gene is listed for this step.

[Further reactions]
alpha-D-Glucose 6-phosphate <=> beta-D-Glucose 6-phosphate (R02739, EC 5.3.1.9). Catalysed by glucose-6-phosphate isomerase: pgi.
alpha-D-Glucose 6-phosphate <=> beta-D-Fructose 6-phosphate (R02740, EC 5.3.1.9). Catalysed by glucose-6-phosphate isomerase: pgi.
D-Fructose 6-phosphate <=> D-Fructose 1,6-bisphosphate. Diphosphate + D-Fructose 6-phosphate <=> Orthophosphate + D-Fructose 1,6-bisphosphate (R00764, EC 2.7.1.90). Catalysed by diphosphate-dependent phosphofructokinase: pfkA_2 (FSW4_2081).

[Modules complete in this genome]
Glycolysis, core module involving three-carbon compounds (M00002)
Pyruvate oxidation, pyruvate => acetyl-CoA (M00307)
